Cardiolipin Biosynthesis CL(14:0/14:0/16:0/28:1(9Z)) (SMP0007315, PW008173)

Organism: Saccharomyces cerevisiae
Category: Metabolic

Description
The biosynthesis of cardiolipin (CL) begins in the endoplasmic reticulum. Glycerone phosphate interacts with an NADPH resulting in the release of NADP and glycerol 3-phosphate. Glycerol 3-phosphate reacts with glycerol-3-phosphate O-acyltransferase resulting in the release of 1-acyl-sn-glycerol 3-phosphate (lysophosphatidic acid or LysoPA). The resulting compound reacts with an acyl-CoA via lysophosphatidate acyltransferase, resulting in the release of a phosphatidic acid (PA or 1,2-diacyl-sn-glycerol 3-phosphate). Phosphatidic acid is transported to the mitochondrial outer membrane. Once in, it gets transported into the mitochondrial inner membrane. The phosphatidic acid reacts with cytidine triphosphate through a phosphatidate cytidyltransferase resulting in the release of a CDP-diacylglycerol (CDP-DG). The resulting compound reacts with a glycerol 3-phosphate through a CDP-diacylglycerol-glycerol-3-phosphate 3-phosphatidyltransferase resulting in the release of cytidine monophosphate and phosphatidylglycerophosphate (PGP). PGP reacts with phosphatidylglycerophosphatase GEP4 resulting in the release of phosphatidylglycerol (PG). PG reacts with a CDP-DG through a cardiolipin synthase resulting in the release of CL and cytidine monophosphate. Cardiolipin remodelling begins with the removal of an acyl chain to form 1-monolysocardiolipin (1-MLCL) via the lipase Cld1p. This is followed by the enzyme Taz1p transferring an acyl chain from a phospholipid (e.g. phosphatidylcholine) to reform cardiolipin.

Proteins
Glycerol-3-phosphate O-acyltransferase 2 (GPT2, P36148); Glycerol-3-phosphate O-acyltransferase 1 (SCT1, P32784); acyl-CoA:lyso-phospholipid acyltransferase (ALE1, Q08548); Probable 1-acyl-sn-glycerol-3-phosphate acyltransferase (SLC1, P33333); Lipase 4 (TGL4, P36165); Lysophosphatidic acid:oleoyl-CoA acyltransferase 1 (LOA1, Q06508); Lipase 5 (TGL5, Q12043); CDP-diacylglycerol--glycerol-3-phosphate 3-phosphatidyltransferase (PGS1, P25578); Phosphatidate cytidylyltransferase, mitochondrial (TAM41, P53230); Phosphatidylglycerophosphatase GEP4, mitochondrial (GEP4, P38812); Protein UPS1, mitochondrial (UPS1, Q05776); Mitochondrial distribution and morphology protein 34 (MDM34, P53083); Phosphatidate cytidylyltransferase (CDS1, P38221); Mitochondrial distribution and morphology protein 35 (MDM35, O60200); Maintenance of mitochondrial morphology protein 1 (MMM1, P41800); Mitochondrial distribution and morphology protein 10 (MDM10, P18409); Mitochondrial distribution and morphology protein 12 (MDM12, Q92328); Cardiolipin synthase (CMP-forming) (CRD1, Q07560); lipase Cldp1 (CENPK1137D_3078, N1P9W4); transacylase Taz1p (CENPK1137D_1833, N1NWI7)

Metabolites
(2E)-Hexadecenoyl-CoA; 1-MLCL(0:0/14:0/14:0/16:0); 1-palmitoylglycerol 3-phosphate; 2-MLCL(14:0/14:0/16:0/0:0); CDP-DG(14:0/14:0); CDP-DG(16:0/28:1(9Z)); CL(14:0/14:0/16:0/28:1(9Z)); Coenzyme A; Cytidine monophosphate; Cytidine triphosphate; Glycerol 3-phosphate; Glycerone phosphate; Hydrogen Ion; NADP; NADPH; PA(14:0/14:0); PG(14:0/14:0); PGP(14:0/14:0); Palmityl-CoA; Phosphate; Pyrophosphate; Water

Steps
1. Hydrogen Ion + Glycerone phosphate + NADPH => NADP + Glycerol 3-phosphate
2. (2E)-Hexadecenoyl-CoA + Glycerol 3-phosphate => Coenzyme A + 1-palmitoylglycerol 3-phosphate; catalysed by Glycerol-3-phosphate O-acyltransferase (GPT2, SCT1)
3. Palmityl-CoA + 1-palmitoylglycerol 3-phosphate => Coenzyme A + PA(14:0/14:0); catalysed by oleoyl-CoA: lysophosphatidate acyltransferase (LOA1, ALE1, TGL4, SLC1, TGL5)
4. Transport: PA(14:0/14:0) [Mitochondrial Outer Membrane] => PA(14:0/14:0) [Inner Membrane]; transporter: Ups1/Mdm35p heterodimer (UPS1, MDM35)
5. Transport: PA(14:0/14:0) [Endoplasmic Reticulum] => PA(14:0/14:0) [Mitochondrial Outer Membrane]; transporter: ERMES COMPLEX (MMM1, MDM12, MDM10, MDM34)
6. PA(14:0/14:0) + Cytidine triphosphate + Hydrogen Ion => CDP-DG(14:0/14:0) + Pyrophosphate; catalysed by Phosphatidate cytidylyltransferase (CDS1, TAM41); EC 2.7.7.41
7. CDP-DG(14:0/14:0) + Glycerol 3-phosphate => Cytidine monophosphate + Hydrogen Ion + PGP(14:0/14:0); catalysed by CDP-diacylglycerol--glycerol-3-phosphate 3-phosphatidyltransferase (PGS1); EC 2.7.8.5
8. Water + PGP(14:0/14:0) => PG(14:0/14:0) + Phosphate; catalysed by Phosphatidylglycerophosphatase GEP4, mitochondrial (GEP4); EC 3.1.3.27
9. CDP-DG(16:0/28:1(9Z)) + PG(14:0/14:0) => Cytidine monophosphate + CL(14:0/14:0/16:0/28:1(9Z)) + Hydrogen Ion; catalysed by Cardiolipin synthase (CMP-forming) (CRD1); EC 2.7.8.41
10. CL(14:0/14:0/16:0/28:1(9Z)) => CL(14:0/14:0/16:0/28:1(9Z)) (the change is not specified)
11. CL(14:0/14:0/16:0/28:1(9Z)) => 1-MLCL(0:0/14:0/14:0/16:0); catalysed by lipase Cldp1 (CENPK1137D_3078)
12. 1-MLCL(0:0/14:0/14:0/16:0) => 2-MLCL(14:0/14:0/16:0/0:0)
13. 2-MLCL(14:0/14:0/16:0/0:0) => 2-MLCL(14:0/14:0/16:0/0:0) (the change is not specified)
14. 2-MLCL(14:0/14:0/16:0/0:0) => CL(14:0/14:0/16:0/28:1(9Z)); catalysed by transacylase Taz1p (CENPK1137D_1833)